Pathway: Pantothenate and CoA biosynthesis - Pantoea vagans FDAARGOS_160
KEGG pathway pagg00770
Organism: Pantoea vagans FDAARGOS_160 (Prokaryotes > Bacteria > Enterobacteria > Pantoea)
Genes are placed on KEGG's reference pathway by orthology. The organism may not use every step.
Class: Metabolism > Metabolism of cofactors and vitamins

Pantothenate biosynthesis, valine/L-aspartate => pantothenate (module M00119, complete in this genome):
1. L-Valine <=> 3-Methyl-2-oxobutanoic acid. L-Valine + 2-Oxoglutarate <=> 3-Methyl-2-oxobutanoic acid + L-Glutamate (R01214, EC 2.6.1.42). Catalysed by branched-chain amino acid aminotransferase: AL522_03700.
2. 3-Methyl-2-oxobutanoic acid => 2-Dehydropantoate. 5,10-Methylenetetrahydrofolate + 3-Methyl-2-oxobutanoic acid + H2O <=> Tetrahydrofolate + 2-Dehydropantoate (R01226, EC 2.1.2.11). Catalysed by 3-methyl-2-oxobutanoate hydroxymethyltransferase: panB (AL522_07835).
3. 2-Dehydropantoate <=> (R)-Pantoate. (R)-Pantoate + NADP+ <=> 2-Dehydropantoate + NADPH + H+ (R02472, EC 1.1.1.169). Catalysed by 2-dehydropantoate 2-reductase: AL522_09155, AL522_16550.
4. New starting compound: L-Aspartate => beta-Alanine. L-Aspartate <=> beta-Alanine + CO2 (R00489, EC 4.1.1.11). Catalysed by aspartate 1-decarboxylase: panD (AL522_07825).
5. (R)-Pantoate + beta-Alanine => Pantothenate. ATP + (R)-Pantoate + beta-Alanine <=> AMP + Diphosphate + Pantothenate (R02473, EC 6.3.2.1). Catalysed by pantoate--beta-alanine ligase: AL522_07830.

Coenzyme A biosynthesis, pantothenate => CoA (module M00120, complete in this genome):
1. Pantothenate => D-4'-Phosphopantothenate. ATP + Pantothenate <=> ADP + D-4'-Phosphopantothenate (R03018, EC 2.7.1.33). Catalysed by type I pantothenate kinase: AL522_05395.
2. D-4'-Phosphopantothenate => (R)-4'-Phosphopantothenoyl-L-cysteine. CTP + D-4'-Phosphopantothenate + L-Cysteine <=> CMP + Diphosphate + (R)-4'-Phosphopantothenoyl-L-cysteine (R04231, EC 6.3.2.5). Catalysed by phosphopantothenoylcysteine decarboxylase / phosphopantothenate---cysteine ligase: coaBC (AL522_04110).
3. (R)-4'-Phosphopantothenoyl-L-cysteine => Pantetheine 4'-phosphate. (R)-4'-Phosphopantothenoyl-L-cysteine <=> Pantetheine 4'-phosphate + CO2 (R03269, EC 4.1.1.36). Catalysed by phosphopantothenoylcysteine decarboxylase / phosphopantothenate---cysteine ligase: coaBC.
4. Pantetheine 4'-phosphate <=> Dephospho-CoA. ATP + Pantetheine 4'-phosphate <=> Diphosphate + Dephospho-CoA (R03035, EC 2.7.7.3). Catalysed by pantetheine-phosphate adenylyltransferase: AL522_04085.
5. Dephospho-CoA => CoA. ATP + Dephospho-CoA <=> ADP + CoA (R00130, EC 2.7.1.24). Catalysed by dephospho-CoA kinase: AL522_07635.

Further reactions:
* 3-Aminopropanal => beta-Alanine. 3-Aminopropanal + NAD+ + H2O <=> beta-Alanine + NADH + H+ (R00904, EC 1.2.1.3). Catalysed by aldehyde dehydrogenase (NAD+): AL522_16370.
* Pantetheine 4'-phosphate <=> Dephospho-CoA. Dephospho-CoA + H2O <=> Pantetheine 4'-phosphate + AMP (R03036, EC 3.6.1.9). Catalysed by nucleoside triphosphate diphosphatase: AL522_19405.
* CoA + Apo-[acyl-carrier protein] => Acyl-carrier protein + Adenosine 3',5'-bisphosphate. CoA + Apo-[acyl-carrier protein] <=> Adenosine 3',5'-bisphosphate + Acyl-carrier protein (R01625, EC 2.7.8.7). Catalysed by holo-[acyl-carrier protein] synthase: acpS (AL522_18590).
* Acyl-carrier protein => Pantetheine 4'-phosphate + Apo-[acyl-carrier protein]. Acyl-carrier protein + H2O <=> Pantetheine 4'-phosphate + Apo-[acyl-carrier protein] (R01623, EC 3.1.4.14). Catalysed by acyl carrier protein phosphodiesterase: AL522_08685.
* Pyruvate => (S)-2-Acetolactate. (S)-2-Acetolactate + CO2 <=> 2 Pyruvate (R00226, EC 2.2.1.6). Catalysed by acetolactate synthase I/II/III large subunit: AL522_03240, AL522_03710, AL522_07515; acetolactate synthase I/III small subunit: AL522_07520; acetolactate synthase II small subunit: AL522_03705.
* (S)-2-Acetolactate => (R)-2,3-Dihydroxy-3-methylbutanoate. (R)-2,3-Dihydroxy-3-methylbutanoate + NADP+ <=> (S)-2-Acetolactate + NADPH + H+ (R04439, EC 1.1.1.86). Catalysed by ketol-acid reductoisomerase: AL522_03680.
* (R)-2,3-Dihydroxy-3-methylbutanoate => 3-Methyl-2-oxobutanoic acid. (R)-2,3-Dihydroxy-3-methylbutanoate <=> 3-Methyl-2-oxobutanoic acid + H2O (R04441, EC 4.2.1.9). Catalysed by dihydroxy-acid dehydratase: AL522_03695.
* Pantetheine => Pantetheine 4'-phosphate. ATP + Pantetheine <=> ADP + Pantetheine 4'-phosphate (R02971, EC 2.7.1.33). Catalysed by type I pantothenate kinase: AL522_05395.
* N-((R)-Pantothenoyl)-L-cysteine => (R)-4'-Phosphopantothenoyl-L-cysteine. ATP + N-((R)-Pantothenoyl)-L-cysteine <=> ADP + (R)-4'-Phosphopantothenoyl-L-cysteine (R04391, EC 2.7.1.33). Catalysed by type I pantothenate kinase: AL522_05395.

Modules complete in this genome:
* Valine/isoleucine biosynthesis, pyruvate => valine / 2-oxobutanoate => isoleucine (M00019)
* Pantothenate biosynthesis, valine/L-aspartate => pantothenate (M00119)
* Coenzyme A biosynthesis, pantothenate => CoA (M00120)
